Cysteine and methionine metabolism in Zea mays
Subsystem of all_models_refined (auz107/DS_Lab), a genome-scale metabolic model of Zea mays. It holds 32 reactions and 62 genes.
The model file names no subsystems; reactions are grouped by the subsystem or pathway that their identifiers have in BiGG, VMH, KEGG or MetaCyc, so a group may be only a fragment of its pathway.

reaction | equation | compartment | EC | gene rule | PMID
R00177_c: ATP:L-methionine S-adenosyltransferase | Orthophosphate + H+ + Diphosphate + S-Adenosyl-L-methionine → ATP + H2O + L-Methionine | cytosol | - | LOC103634608 or LOC103634608 | -
R07396_c: 2-keto-4-methylthiobutyrate transamination | L-Glutamate + 4-Methylthio-2-oxobutanoic acid ⇌ L-Methionine + 2-Oxoglutarate | cytosol | - | LOC732747 | -
R00895_c: L-Cysteine:2-oxoglutarate aminotransferase | 2-Oxoglutarate + L-Cysteine ⇌ L-Glutamate + Mercaptopyruvate | cytosol | - | LOC100282098 | -
R02433_c: L-Cysteate:2-oxoglutarate aminotransferase | 2-Oxoglutarate + L-Cysteate ⇌ L-Glutamate + 3-Sulfopyruvate | cytosol | - | LOC100383569 | -
R00896_c: L-Cysteine:2-oxoglutarate aminotransferase | Mercaptopyruvate + DL-Glutamate → 2-Oxoglutarate + L-Cysteine | cytosol | - | LOC100279867 | -
R00782_c: L-Cysteine hydrogen-sulfide-lyase (deaminating; pyruvate-forming) | H2O + L-Cysteine ⇌ Pyruvate + NH3 + Hydrogen sulfide | cytosol | - | LOC100274057 | -
R01287_c: O-acetyl-L-homoserine:hydrogen sulfide S-(3-amino-3-carboxypropyl)transferase; O-acetyl-L-homoserine acetate-lyase (adding hydrogen sulfide) | Hydrogen sulfide + O-Acetyl-L-homoserine ⇌ L-Homocysteine + Acetate | cytosol | - | ACG39857 | -
R00897_c: O3-acetyl-L-serine:hydrogen-sulfide 2-amino-2-carboxyethyltransferase; O3-acetyl-L-serine acetate-lyase (adding hydrogen sulfide) | Acetate + L-Cysteine → O-Acetyl-L-serine + Hydrogen sulfide | cytosol | - | LOC103630432 | -
R02026_c: O-acetyl-L-homoserine acetate-lyase (L-homocysteine forming) | H+ + L-Homocysteine + Acetate + Sulfite + Thioredoxin disulfide → Thiosulfate + O-Acetyl-L-homoserine + Thioredoxin | cytosol | - | LOC100285676 and LOC100285676 and LOC100285676 and LOC100285676 and LOC100285676 and LOC100285676 | -
R00650_c: S-Adenosyl-L-methionine:L-homocysteine S-methyltransferase | S-Adenosyl-L-methionine + L-Homocysteine → L-Methionine + S-Adenosyl-L-homocysteine | cytosol | - | LOC542598 or LOC542598 or LOC542598 | -
R00192_c: S-Adenosyl-L-homocysteine hydrolase | H2O + S-Adenosyl-L-homocysteine → Adenosine + L-Homocysteine | cytosol | - | (LOC100282652 or LOC100384578) or (LOC100275493 or LOC100283312 or LOC100275493 or LOC100384165) or (LOC100280638 or LOC100280638 or LOC100282652) or GRMZM2G348512 | -
R00946_c: 5-Methyltetrahydrofolate:L-homocysteine S-methyltransferase | L-Homocysteine + 5-Methyltetrahydrofolate → L-Methionine + Tetrahydrofolate | cytosol | - | GRMZM2G454425 | -
R01288_c: O4-succinyl-L-homoserine:hydrogen sulfide S-(3-amino-3-carboxypropyl)transferase; O-succinyl-L-homoserine succinate-lyase (adding hydrogen sulfide) | O-Succinyl-L-homoserine + Sulfide ⇌ L-Homocysteine + Succinate | cytosol | - | - | -
R00999_c: O-Succinyl-L-homoserine succinate-lyase (deaminating; 2-oxobutanoate-forming) | H2O + O-Succinyl-L-homoserine ⇌ NH3 + Succinate + 2-Oxobutanoate | cytosol | - | LOC103638134 or LOC103638134 | -
R04405_c: 5-Methyltetrahydropteroyltri-L-glutamate:L-homocysteine S-methyltransferase | L-Homocysteine + 5-Methyltetrahydropteroyltri-L-glutamate → L-Methionine + Tetrahydropteroyltri-L-glutamate | cytosol | - | an1 | -
R00892_c: L-cysteine:NAD+ oxidoreductase; NADH:L-cystine oxidoreductase | NAD+ + 2 L-Cysteine ⇌ H+ + NADH + L-Cystine | cytosol | - | LOC100272982 | -
R02409_c: Coenzyme A:oxidized-glutathione oxidoreductase | H+ + Sulfate + L-Cystine ⇌ L-Cysteine + S-Sulfo-L-cysteine | cytosol | - | LOC100144301 | -
R00893_c: L-Cysteine:oxygen oxidoreductase | Oxygen + L-Cysteine ⇌ H+ + 3-Sulfino-L-alanine | cytosol | - | LOC100273486 | -
R02618_c: rxn01905 | H2O + NAD+ + 3-Sulfino-L-alanine ⇌ H+ + NH3 + NADH + 3-Sulfinylpyruvate | cytosol | - | LOC100284572 | -
R03104_c: 3-Mercaptolactate:NAD+ oxidoreductase | H+ + NADH + Mercaptopyruvate → NAD+ + 3-Mercaptolactate | cytosol | - | NP_001150176 | -
R00178_c: S-adenosyl-L-methionine carboxy-lyase [(5-deoxy-5-adenosyl)(3-aminopropyl)methylsulfonium-forming] | S-Adenosyl-L-methionine → CO2 + S-Adenosylmethioninamine | cytosol | - | LOC100382527 or LOC100384174 | -
R01920_c: S-adenosylmethioninamine:putrescine 3-aminopropyltransferase | S-Adenosylmethioninamine + Putrescine → H+ + 5'-Methylthioadenosine + Spermidine | cytosol | - | - | -
R01401_c: Methylthioadenosine methylthioribohydrolase | H2O + 5'-Methylthioadenosine ⇌ Adenine + 5-Methylthio-D-ribose | cytosol | - | GRMZM2G042269 | -
R00179_c: S-adenosyl-L-methionine methylthioadenosine-lyase (1-aminocyclopropane-1-carboxylate-forming) | S-Adenosyl-L-methionine → 5'-Methylthioadenosine + 1-Aminocyclopropane-1-carboxylate | cytosol | - | LOC100382527 or LOC100384174 | -
R07214_c: 1-aminocyclopropane-1-carboxylate oxygenase (ethylene-forming) | Oxygen + Ascorbate + 1-Aminocyclopropane-1-carboxylate ⇌ 2 H2O + CO2 + Dehydroascorbate + Cyanide + Ethylene | cytosol | - | LOC100283469 | -
R00586_c: acetyl-CoA:L-serine O-acetyltransferase | L-Serine + Acetyl-CoA → CoA + O-Acetyl-L-serine | cytosol | - | LOC100216845 | -
R01286_c: L-cystathionine L-homocysteine-lyase (deaminating; pyruvate-forming) | H2O + L-Cystathionine → Pyruvate + NH3 + L-Homocysteine | cytosol | - | LOC100170246 or LOC542107 | -
R01777_c: Succinyl-CoA:L-homoserine O-succinyltransferase | L-Homoserine + Succinyl-CoA → CoA + O-Succinyl-L-homoserine | cytosol | - | LOC100273412 and GRMZM2G001314 and LOC100274355 and LOC100383476 and LOC100282144 | -
R04858_c: S-Adenosyl-L-methionine:DNA (cytosine-5-)-methyltransferase | S-Adenosyl-L-methionine + DNA cytosine → H+ + S-Adenosyl-L-homocysteine + DNA 5-methylcytosine | cytosol | - | GRMZM2G076673 | -
R07395_c: 5-(Methylthio)-2,3-dioxopentyl-phosphate phosphohydrolase (isomerizing) | H2O + 2,3-Diketo-5-methylthiopentyl-1-phosphate ⇌ Orthophosphate + 1,2-Dihydroxy-5-(methylthio)pent-1-en-3-one | cytosol | - | (LOC100501810 or AC209987.4_FG002 or LOC103635008 or LOC100194166 or LOC100194166 or LOC103636404 or LOC103635008 or LOC100384722 or LOC100194166 or LOC100194166 or LOC100194166 or LOC100194166 or LOC100194166 or LOC100194166 or LOC100194166 or LOC100194166 or LOC100194166 or LOC100194166 or LOC100194166 or LOC100194166 or LOC100194166 or LOC100194166 or LOC100194166 or LOC100193331 or LOC100194166 or LOC100281654 or LOC100194166 or LOC100194166 or LOC100194166 or GRMZM2G058925 or LOC100280087 or LOC103635008 or LOC103638801 or LOC103638801 or LOC103632819 or GRMZM2G013357 or GRMZM2G013357 or GRMZM2G013357 or GRMZM2G013357 or GRMZM2G013357 or GRMZM2G013357 or GRMZM2G013357 or GRMZM2G013357 or GRMZM2G013357 or LOC100193602 or LOC100193602 or LOC100272666 or LOC100126887 or LOC100501739 or LOC103635008 or LOC103635008 or LOC100194166 or LOC100194166 or LOC100194166 or LOC100194166 or GRMZM2G013357 or LOC100193331 or LOC103635008 or LOC100273063 or GRMZM2G013357 or LOC100194166 or LOC100273463) or AC205536.3_FG003 or LOC100191305 or LOC103646156 or AC210173.4_FG005 or LOC100384722 or LOC100193331 or GRMZM2G012966 | -
R07363_c: 1,2-dihydroxy-5-(methylthio)pent-1-en-3-one:oxygen oxidoreductase (formate- and CO-forming) | 3 Oxygen + 2 1,2-Dihydroxy-5-(methylthio)pent-1-en-3-one ⇌ 2 H+ + 4 Formate + 3 CO + 2 3-(Methylthio)propionic acid | cytosol | - | (LOC100501810 or AC209987.4_FG002 or LOC103635008 or LOC100194166 or LOC100194166 or LOC103636404 or LOC103635008 or LOC100384722 or LOC100194166 or LOC100194166 or LOC100194166 or LOC100194166 or LOC100194166 or LOC100194166 or LOC100194166 or LOC100194166 or LOC100194166 or LOC100194166 or LOC100194166 or LOC100194166 or LOC100194166 or LOC100194166 or LOC100194166 or LOC100193331 or LOC100194166 or LOC100281654 or LOC100194166 or LOC100194166 or LOC100194166 or GRMZM2G058925 or LOC100280087 or LOC103635008 or LOC103638801 or LOC103638801 or LOC103632819 or GRMZM2G013357 or GRMZM2G013357 or GRMZM2G013357 or GRMZM2G013357 or GRMZM2G013357 or GRMZM2G013357 or GRMZM2G013357 or GRMZM2G013357 or GRMZM2G013357 or LOC100193602 or LOC100193602 or LOC100272666 or LOC100126887 or LOC100501739 or LOC103635008 or LOC103635008 or LOC100194166 or LOC100194166 or LOC100194166 or LOC100194166 or GRMZM2G013357 or LOC100193331 or LOC103635008 or LOC100273063 or GRMZM2G013357 or LOC100194166 or LOC100273463) or AC205536.3_FG003 or LOC100191305 or LOC103646156 or AC210173.4_FG005 or LOC100384722 or LOC100193331 or GRMZM2G012966 | -
R07364_c: 1,2-dihydroxy-5-(methylthio)pent-1-en-3-one:oxygen oxidoreductase (formate-forming) | Oxygen + 1,2-Dihydroxy-5-(methylthio)pent-1-en-3-one ⇌ 2 H+ + Formate + 4-Methylthio-2-oxobutanoic acid | cytosol | - | - | -

Genes: LOC103634608, LOC100382527, LOC100384174, LOC100282652, LOC100384578, LOC100275493, LOC100283312, LOC100384165, LOC100280638, GRMZM2G348512, LOC100216845, LOC542598, LOC100274057, LOC100272982, LOC100273486, LOC100282098, LOC100279867, LOC103630432, GRMZM2G454425, LOC103638134, LOC100170246, LOC542107, ACG39857, GRMZM2G042269, LOC100273412, GRMZM2G001314, LOC100274355, LOC100383476, LOC100282144, LOC100285676, LOC100144301, LOC100383569, LOC100284572, NP_001150176, an1, GRMZM2G076673, LOC100283469, LOC100501810, AC209987.4_FG002, LOC103635008, LOC100194166, LOC103636404, LOC100384722, LOC100193331, LOC100281654, GRMZM2G058925, LOC100280087, LOC103638801, LOC103632819, GRMZM2G013357, LOC100193602, LOC100272666, LOC100126887, LOC100501739, LOC100273063, LOC100273463, AC205536.3_FG003, LOC100191305, LOC103646156, AC210173.4_FG005, GRMZM2G012966, LOC732747